Amino sugar and nucleotide sugar metabolism in an organism or community that the file does not name
Subsystem of BIN_15 (celawson87/reverseEcology), a genome-scale metabolic model of an organism or community that the file does not name. It holds 10 reactions and 18 genes.
The model file names no subsystems; reactions are grouped by the subsystem or pathway that their identifiers have in BiGG, VMH, KEGG or MetaCyc, so a group may be only a fragment of its pathway.

1. Acetyl-CoA:D-glucosamine-1-phosphate N-acetyltransferase (rxn03638_c), EC 2.3.1.157
   Acetyl-CoA + D-Glucosamine1-phosphate -> CoA + N-Acetyl-D-glucosamine1-phosphate + H+  (cytosol)
   Genes: BIN_15_CDS_2647 and BIN_15_CDS_2647

2. UTP:N-acetyl-alpha-D-glucosamine-1-phosphate uridylyltransferase (rxn00293_c), EC 2.7.7.23
   N-Acetyl-D-glucosamine1-phosphate + UTP <-> UDP-N-acetylglucosamine + PPi  (cytosol)
   Genes: BIN_15_CDS_2647 and BIN_15_CDS_2647

3. Phosphoenolpyruvate:UDP-N-acetyl-D-glucosamine (rxn00461_c), EC 2.5.1.7
   UDP-N-acetylglucosamine + Phosphoenolpyruvate <-> H+ + Phosphate + UDP-N-acetylglucosamine enolpyruvate  (cytosol)
   Genes: BIN_15_CDS_2219 or BIN_15_CDS_471

4. UDP-N-acetylmuramate:NADP+ oxidoreductase (rxn02285_c), EC 1.1.1.158, 1.3.1.98
   NADP + UDP-MurNAc <-> H+ + UDP-N-acetylglucosamine enolpyruvate + NADPH  (cytosol)
   Genes: BIN_15_CDS_2796

5. UDP-N-acetyl-D-glucosamine 4-epimerase (rxn00295_c), EC 5.1.3.2, 5.1.3.7
   UDP-N-acetylglucosamine <-> UDP-N-acetyl-D-galactosamine  (cytosol)
   Genes: BIN_15_CDS_2112 or BIN_15_CDS_3536 or BIN_15_CDS_3250 or BIN_15_CDS_3249 or BIN_15_CDS_2903 or BIN_15_CDS_2679 or BIN_15_CDS_2904 or BIN_15_CDS_2981 or BIN_15_CDS_1992

6. UDP-N-acetyl-D-glucosamine 2-epimerase (rxn00292_c), EC 3.2.1.183, 5.1.3.14
   UDP-N-acetylglucosamine + H2O -> N-Acetyl-D-mannosamine + UDP  (cytosol)
   Genes: BIN_15_CDS_364

7. N-Acetylneuraminate pyruvate-lyase (pyruvate-phosphorylating) (rxn01316_c), EC 2.5.1.56, 4.1.3.19
   N-Acetyl-D-mannosamine + Phosphoenolpyruvate + H2O -> H+ + Neu5Ac + Phosphate  (cytosol)
   Genes: BIN_15_CDS_2109 or BIN_15_CDS_2124

8. UDP-N-acetyl-D-glucosamine 2-epimerase (rxn00297_c), EC 5.1.3.14
   UDP-N-acetylglucosamine <-> UDP-N-acetyl-D-mannosamine  (cytosol)
   Genes: BIN_15_CDS_364

9. D-Glucosamine 1-phosphate 1,6-phosphomutase (rxn01485_c), EC 5.4.2.10
   D-Glucosamine1-phosphate <-> D-Glucosamine phosphate  (cytosol)
   Genes: BIN_15_CDS_2320

10. CDPglucose 4,6-hydro-lyase (rxn01750_c), EC 4.2.1.45
   CDP-glucose -> H2O + CDP-4-dehydro-6-deoxy-D-glucose  (cytosol)
   Genes: BIN_15_CDS_2979

Genes: BIN_15_CDS_2647, BIN_15_CDS_2219, BIN_15_CDS_471, BIN_15_CDS_2109, BIN_15_CDS_2124, BIN_15_CDS_2112, BIN_15_CDS_3536, BIN_15_CDS_3250, BIN_15_CDS_3249, BIN_15_CDS_2903, BIN_15_CDS_2679, BIN_15_CDS_2904, BIN_15_CDS_2981, BIN_15_CDS_1992, BIN_15_CDS_2320, BIN_15_CDS_364, BIN_15_CDS_2979, BIN_15_CDS_2796